Exchange and demand reactions in Clostridioides difficile BI1
Subsystem of Clostridium_difficile_BI1_SEED_model (emmamglass/reconstructor), a genome-scale metabolic model of Clostridioides difficile BI1. It holds 86 reactions.

Boundary reactions, cytosol_0, both ways: 4-5-dihydroxy-2-3-pentanedione; glycogen(n-1); Biomass.

Boundary reactions, extracellular_0, both ways: L-methionine R-oxide; Pb; Salicin; Cd2+; GLUM; D-Fructose; Glycerol-3-phosphate; H2O; L-Glutamate; Na+; Cu2+; D-Mannitol; H+; chromate; (R)-3-Hydroxybutanoate; L-Arginine; Ornithine; hexanesulfonate; Maltose; L-Methionine; Sucrose; ethanesulfonate; Dulcose; Taurine; 2-keto-3-deoxygluconate; Xylose; Ferrichrome; D-Methionine; N-Acetyl-D-glucosamine; L-Alanine; Ursin; XAN; Allantoin; Riboflavin; Amylotriose; Sorbitol; D-Alanine; Cytosine; Mg; Molybdate; K+; D-Mannose; Thiamin; Isethionate; butanesulfonate; L-Tryptophan; fe3; Co2+; L-Methionine S-oxide; Cl-; Hg2+; Aminoethanol; L-Cysteate; D-Glucose; Phosphate; MOPS; TRHL; HYXN; Sulfoacetate; Maltohexaose; BIOT; O2; methanesulfonate; Uracil; LACT; CELB; CO2; ocdca; L-Phenylalanine; Heme; Spermidine; Menaquinone 7; Mn2+; H2S2O3; L-Valine; L-Isoleucine; Lanosterol; Sulfate; Zn2+; Folate; L-Leucine; Ca2+; meso-2,6-Diaminopimelate.